Model Exported from COBRA Toolbox (pkocabas80/iPichia2): Sphingolipid metabolism
Organism: Komagataella phaffii GS115
52 reactions.

1. mannose-inositiol phophorylceramide synthase (ceramide-1, 24C), yeast-specific
   gdp-d-mannose + inositol phosphorylceramide, ceramide-1 (24c), yeast-specific → h+ + GDP + mannose-inositol phosphorylceramide, ceramide-1 (24c), yeast-specific  (cytosol)

2. mannose-inositol phosphorylceramide synthase (ceramide-1, 26C), yeast-specific
   gdp-d-mannose + inositol phosphorylceramide, ceramide-1 (26c), yeast-specific → h+ + GDP + mannose-inositol phosphorylceramide, ceramide-1 (26c), yeast-specific  (cytosol)

3. mannose-inositol phosphorylceramide synthase (ceramide-2, 24C), yeast-specific
   gdp-d-mannose + inositol phosphorylceramide, ceramide-2 (24c), yeast-specific → h+ + GDP + mannose-inositol phosphorylceramide, ceramide-2 (24c), yeast-specific  (cytosol)

4. mannose-inositol phosphorylceramide synthase (ceramide-2, 26C), yeast-specific
   gdp-d-mannose + inositol phosphorylceramide, ceramide-2 (26c), yeast-specific → h+ + GDP + mannose-inositol phosphorylceramide, ceramide-2 (26c), yeast-specific  (cytosol)

5. mannose-inositol phosphorylceramide synthase (ceramide-3, 24C), yeast-specific
   gdp-d-mannose + inositol phosphorylceramide, ceramide-3 (24c), yeast-specific → h+ + GDP + mannose-inositol phosphorylceramide, ceramide-3 (24c), yeast-specific  (cytosol)

6. Average mannose-inositol phosphorylceramide
   0.5798 mannose-inositol phosphorylceramide, ceramide-3 (24c), yeast-specific + 0.3617 mannose-inositol phosphorylceramide, ceramide-3 (26c) + 0.0354 mannose-inositol phosphorylceramide, ceramide-4 (24c), yeast-specific + 0.0231 mannose-inositol phosphorylceramide, ceramide-4 (26c), yeast-specific → average mannose-inositol phosphorylceramide  (cytosol)

7. Sphingolipid composition
   0.0508 average ceramide + 0.2203 average glucosylceramide + 0.243 average inositol phosphorylceramide + 0.243 average mannose-(inositol-p)2-ceramide + 0.243 average mannose-inositol phosphorylceramide → sphingolipids  (cytosol)

8. mannose-inositol phosphorylceramide synthase (ceramide-3, 26C), yeast-specific
   gdp-d-mannose + inositol phosphorylceramide, ceramide-3 (26c), yeast-specific → h+ + GDP + mannose-inositol phosphorylceramide, ceramide-3 (26c)  (cytosol)

9. Ceramide-1 synthase (16C)
   palmitoyl-coa + sphinganine → h+ + CoA + ceramide-1 (sphinganine:n-c16:0)  (cytosol)

10. Ceramide delta-4 desaturase (C16:0)
   NADP+ + ceramide-1 (sphinganine:n-c16:0) → h+ + NADPH + ceramide-1 (sphinganine:n-c16:1)  (cytosol)

11. Ceramide delta-8 desaturase (C16:1)
   NADP+ + ceramide-1 (sphinganine:n-c16:1) → h+ + NADPH + ceramide-1 (sphinganine:n-c16:2)  (cytosol)

12. Average ceramide
   0.05979 ceramide-1 (sphinganine:n-c18:0) + 0.03923 ceramide-1 (sphinganine:n-c16:1) + 0.15172 ceramide-1 (sphinganine:n-c18:1) + 0.01136 ceramide-2' (sphinganine:n-c16:1oh) + 0.12008 ceramide-2' (sphinganine:n-c18:1oh) + 0.03913 ceramide-2' (sphinganine:n-c18:2oh) + 0.05362 phytoceramide(c18:c24) + 0.01888 phytoceramide(c18:c26) + 0.02215 ceramide-1 (sphinganine:n-c16:2) + 0.06015 ceramide-1 (sphinganine:n-c18:2) + 0.27266 ceramide-3 (phytosphingosine:n-c24:0oh) + 0.15123 ceramide-3 (phytosphingosine:n-c26:0oh) → average ceramide  (cytosol)

13. Ceramide-2' synthase (16C)
   h+ + oxygen + NADPH + ceramide-1 (sphinganine:n-c16:0) → H2O + NADP+ + ceramide-2' (sphinganine:n-c16:0oh)  (cytosol)

14. Ceramide delta-4 desaturase (C16OH)
   NADP+ + ceramide-2' (sphinganine:n-c16:0oh) → h+ + NADPH + ceramide-2' (sphinganine:n-c16:1oh)  (cytosol)

15. Glucoceramide synthase (C16OH:1)
   udp-glucose + ceramide-2' (sphinganine:n-c16:1oh) → h+ + UDP + glucosylceramide (18:1;2/16:0;1)  (cytosol)

16. Ceramide delta-8 desaturase (C16OH:1)
   NADP+ + ceramide-2' (sphinganine:n-c16:1oh) → h+ + NADPH + ceramide-2' (sphinganine:n-c16:2oh)  (cytosol)

17. Glucoceramide synthase (C16OH:2)
   udp-glucose + ceramide-2' (sphinganine:n-c16:2oh) → h+ + UDP + glucosylceramide (18:2;2/16:0;1)  (cytosol)

18. Average glucoceramide
   0.05929 glucosylceramide (18:2;2/16:0;1) + 0.05758 glucosylceramide (19:2;2/16:0;1) + 0.02209 glucosylceramide (18:0;2/18:0;1) + 0.03422 glucosylceramide (18:1;2/18:0;1) + 0.22541 glucosylceramide (18:2;2/18:0;1) + 0.60141 glucosylceramide (19:2;2/18:0;1) → average glucosylceramide  (cytosol)

19. Ceramide C9 methylase (C16OH:2)
   s-adenosyl-l-methionine + ceramide-2' (sphinganine:n-c16:2oh) → h+ + s-adenosyl-l-homocysteine + ceramide-2' (sphinganine:n-c16oh:2:9-ch3)  (cytosol)

20. Glucoceramide synthase (C16OH:2:9m)
   udp-glucose + ceramide-2' (sphinganine:n-c16oh:2:9-ch3) → h+ + UDP + glucosylceramide (19:2;2/16:0;1)  (cytosol)

21. Inositol phosphorylceramide synthase (ceramide-1, 16C), yeast-specific
   ceramide-1 (sphinganine:n-c16:0) + phosphatidyl-1d-myo-inositol, yeast-specific → 1,2-diacylglycerol, yeast-specific + inositol phosphorylceramide, ceramide-1 (16c), yeast-specific  (cytosol)

22. inositol phosphorylceramide, ceramide-1 (16C) phospholipase C
   H2O + inositol phosphorylceramide, ceramide-1 (16c), yeast-specific → h+ + 1d-myo-inositol 1-phosphate + ceramide-1 (sphinganine:n-c16:0)  (cytosol)

23. Ceramide-1 synthase (18C)
   stearoyl-coa + sphinganine → h+ + CoA + ceramide-1 (sphinganine:n-c18:0)  (cytosol)

24. Ceramide delta-4 desaturase (C18:0)
   NADP+ + ceramide-1 (sphinganine:n-c18:0) → h+ + NADPH + ceramide-1 (sphinganine:n-c18:1)  (cytosol)

25. Ceramide delta-8 desaturase (C18:1)
   NADP+ + ceramide-1 (sphinganine:n-c18:1) → h+ + NADPH + ceramide-1 (sphinganine:n-c18:2)  (cytosol)

26. Ceramide-2' synthase (18C)
   h+ + oxygen + NADPH + ceramide-1 (sphinganine:n-c18:0) → H2O + NADP+ + ceramide-2' (sphinganine:n-c18:0oh)  (cytosol)

27. Glucoceramide synthase (C18OH:0)
   udp-glucose + ceramide-2' (sphinganine:n-c18:0oh) → h+ + UDP + glucosylceramide (18:0;2/18:0;1)  (cytosol)

28. Ceramide delta-4 desaturase (C18OH)
   NADP+ + ceramide-2' (sphinganine:n-c18:0oh) → h+ + NADPH + ceramide-2' (sphinganine:n-c18:1oh)  (cytosol)

29. Glucoceramide synthase (C18OH:1)
   udp-glucose + ceramide-2' (sphinganine:n-c18:1oh) → h+ + UDP + glucosylceramide (18:1;2/18:0;1)  (cytosol)

30. Ceramide delta-8 desaturase (C18OH:1)
   NADP+ + ceramide-2' (sphinganine:n-c18:1oh) → h+ + NADPH + ceramide-2' (sphinganine:n-c18:2oh)  (cytosol)

31. Glucoceramide synthase (C18OH:2)
   udp-glucose + ceramide-2' (sphinganine:n-c18:2oh) → h+ + UDP + glucosylceramide (18:2;2/18:0;1)  (cytosol)

32. Ceramide C9 methylase (C18OH:2)
   s-adenosyl-l-methionine + ceramide-2' (sphinganine:n-c18:2oh) → h+ + s-adenosyl-l-homocysteine + ceramide-2' (sphinganine:n-c18oh:2:9-ch3)  (cytosol)

33. Glucoceramide synthase (C18OH:2:9m)
   udp-glucose + ceramide-2' (sphinganine:n-c18oh:2:9-ch3) → h+ + UDP + glucosylceramide (19:2;2/18:0;1)  (cytosol)

34. Inositol phosphorylceramide synthase (ceramide-1, 18C), yeast-specific
   ceramide-1 (sphinganine:n-c18:0) + phosphatidyl-1d-myo-inositol, yeast-specific → 1,2-diacylglycerol, yeast-specific + inositol phosphorylceramide, ceramide-1 (18c), yeast-specific  (cytosol)

35. inositol phosphorylceramide, ceramide-1 (18C) phospholipase C
   H2O + inositol phosphorylceramide, ceramide-1 (18c), yeast-specific → h+ + 1d-myo-inositol 1-phosphate + ceramide-1 (sphinganine:n-c18:0)  (cytosol)

36. Average inositol phosphorylceramide
   0.0995 inositol phosphorylceramide, ceramide-1 (18c), yeast-specific + 0.017 inositol phosphorylceramide, ceramide-2 (24c), yeast-specific + 0.0137 inositol phosphorylceramide, ceramide-2 (26c), yeast-specific + 0.4296 inositol phosphorylceramide, ceramide-3 (24c), yeast-specific + 0.3691 inositol phosphorylceramide, ceramide-3 (26c), yeast-specific + 0.0364 inositol phosphorylceramide, ceramide-4 (24c), yeast-specific + 0.0347 inositol phosphorylceramide, ceramide-4 (26c), yeast-specific → average inositol phosphorylceramide  (cytosol)

37. Ceramide-4 synthase (24C)
   h+ + oxygen + NADPH + ceramide-3 (phytosphingosine:n-c24:0oh) → H2O + NADP+ + ceramide-4 (phytosphingosine:n-c24:0:2oh)  (cytosol)

38. Inositol phosphorylceramide synthase (ceramide-4, 24C), yeast-specific
   phosphatidyl-1d-myo-inositol, yeast-specific + ceramide-4 (phytosphingosine:n-c24:0:2oh) → 1,2-diacylglycerol, yeast-specific + inositol phosphorylceramide, ceramide-4 (24c), yeast-specific  (cytosol)

39. inositol phosphorylceramide, ceramide-4 (24C) phospholipase C
   H2O + inositol phosphorylceramide, ceramide-4 (24c), yeast-specific → h+ + 1d-myo-inositol 1-phosphate + ceramide-4 (phytosphingosine:n-c24:0:2oh)  (cytosol)

40. mannose-inositol phosphorylceramide synthase (ceramide-4, 24C), yeast-specific
   gdp-d-mannose + inositol phosphorylceramide, ceramide-4 (24c), yeast-specific → h+ + GDP + mannose-inositol phosphorylceramide, ceramide-4 (24c), yeast-specific  (cytosol)

41. mannose-(inositol-P)2-ceramide synthase (ceramide-4, 24C), yeast specific
   phosphatidyl-1d-myo-inositol, yeast-specific + mannose-inositol phosphorylceramide, ceramide-4 (24c), yeast-specific → 1,2-diacylglycerol, yeast-specific + mannose-(inositol-p)2-ceramide, ceramide-4 (24c), yeast-specific  (cytosol)

42. Mannose-(inositol-P)2-ceramide, ceramide-4 (24C) phospholipase C
   H2O + mannose-(inositol-p)2-ceramide, ceramide-4 (24c), yeast-specific → h+ + ceramide-4 (phytosphingosine:n-c24:0:2oh) + mannose-(inositol-p)2  (cytosol)

43. Average mannose-(inositol-P)2-ceramide
   0.5881 mannose-(inositol-p)2-ceramide, ceramide-3 (24c), yeast-specific + 0.4012 mannose-(inositol-p)2-ceramide, ceramide-3 (26c), yeast-specific + 0.0107 mannose-(inositol-p)2-ceramide, ceramide-4 (24c), yeast-specific → average mannose-(inositol-p)2-ceramide  (cytosol)

44. Mannose-inositol phosphorylceramide, ceramide-4 (24C) phospholipase C
   H2O + mannose-inositol phosphorylceramide, ceramide-4 (24c), yeast-specific → h+ + ceramide-4 (phytosphingosine:n-c24:0:2oh) + mannose-1d-myo-inositol 1-phosphate  (cytosol)

45. Ceramide-4 synthase (26C)
   h+ + oxygen + NADPH + ceramide-3 (phytosphingosine:n-c26:0oh) → H2O + NADP+ + ceramide-4 (phytosphingosine:n-c26:0:2oh)  (cytosol)

46. Inositol phosphoryceramide synthase (ceramide-4, 26C), yeast-specific
   phosphatidyl-1d-myo-inositol, yeast-specific + ceramide-4 (phytosphingosine:n-c26:0:2oh) → 1,2-diacylglycerol, yeast-specific + inositol phosphorylceramide, ceramide-4 (26c), yeast-specific  (cytosol)

47. inositol phosphorylceramide, ceramide-4 (26C) phospholipase C
   H2O + inositol phosphorylceramide, ceramide-4 (26c), yeast-specific → h+ + 1d-myo-inositol 1-phosphate + ceramide-4 (phytosphingosine:n-c26:0:2oh)  (cytosol)

48. mannose-inositol phosphorylceramide synthase (ceramide-4, 26C), yeast-specific
   gdp-d-mannose + inositol phosphorylceramide, ceramide-4 (26c), yeast-specific → h+ + GDP + mannose-inositol phosphorylceramide, ceramide-4 (26c), yeast-specific  (cytosol)

49. mannose-(inositol-P)2-ceramide synthase (ceramide-4, 26C), yeast-specific
   phosphatidyl-1d-myo-inositol, yeast-specific + mannose-inositol phosphorylceramide, ceramide-4 (26c), yeast-specific → 1,2-diacylglycerol, yeast-specific + mannose-(inositol-p)2-ceramide, ceramide-4 (26c), yeast-specific  (cytosol)

50. Mannose-(inositol-P)2-ceramide, ceramide-4 (26C) phospholipase C
   H2O + mannose-(inositol-p)2-ceramide, ceramide-4 (26c), yeast-specific → h+ + ceramide-4 (phytosphingosine:n-c26:0:2oh) + mannose-(inositol-p)2  (cytosol)

51. Mannose-inositol phosphorylceramide, ceramide-4 (26C) phospholipase C
   H2O + mannose-inositol phosphorylceramide, ceramide-4 (26c), yeast-specific → h+ + ceramide-4 (phytosphingosine:n-c26:0:2oh) + mannose-1d-myo-inositol 1-phosphate  (cytosol)

52. ethanolamine-phosphate phosphate-lyase
   H2O + ethanolamine phosphate → phosphate + ammonium + acetaldehyde  (cytosol)